Lactobacillus_SEED_model (itsamit/BovineGut): Histidine metabolism
Organism: an organism or community that the file does not name
13 reactions and 12 genes.
The model file names no subsystems; reactions are grouped by the subsystem or pathway that their identifiers have in BiGG, VMH, KEGG or MetaCyc, so a group may be only a fragment of its pathway.

- 2-Oxoglutarate + L-histidinol-phosphate <-> L-Glutamate + imidazole acetol-phosphate in the cytosol_0. 5-Amino-2-oxopentanoate:2-oxoglutarate aminotransferase (EC 2.6.1.9), encoded by (fig|6666666.1104740.peg.2019) and unknown gene.
- L-Glutamate + Formamide -> H2O + N-Formimino-L-glutamate in the cytosol_0. N-Formimino-L-glutamate formiminohydrolase (EC 3.5.3.8), encoded by fig|6666666.1104740.peg.1016.
- L-Glutamate + 5-Formiminotetrahydrofolate <-> Tetrahydrofolate + N-Formimino-L-glutamate in the cytosol_0. 5-Formiminotetrahydrofolate:L-glutamate N-formiminotransferase (EC 2.1.2.5), encoded by fig|6666666.1104740.peg.896.
- ATP + PRPP -> PPi + H+ + Phosphoribosyl-ATP in the cytosol_0. 1 5 phospho D ribosyl ATP diphosphate phospho alpha D ribosyl transferase (EC 2.4.2.17), encoded by (fig|6666666.1104740.peg.2010) and unknown gene.
- H2O + Phosphoribosyl-ATP -> PPi + 2 H+ + Phosphoribosyl-AMP in the cytosol_0. Phosphoribosyl-ATP pyrophosphohydrolase (EC 3.6.1.31), encoded by (fig|6666666.1104740.peg.2017) and (fig|6666666.1104740.peg.2018).
- H2O + Phosphoribosyl-AMP <-> phosphoribosylformiminoaicar-phosphate in the cytosol_0. 1-(5-phospho-D-ribosyl)-AMP 1,6-hydrolase (EC 3.5.4.19), encoded by (fig|6666666.1104740.peg.2017) and (fig|6666666.1104740.peg.2018).
- H+ + phosphoribosylformiminoaicar-phosphate <-> phosphoribulosylformimino-AICAR-phosphate in the cytosol_0. N 5 Phospho D ribosylformimino 5 amino 1 5 phospho D ribosyl 4 imidazolecarboxamide ketol isomerase (EC 5.3.1.16), encoded by fig|6666666.1104740.peg.2015.
- L-Glutamine + phosphoribulosylformimino-AICAR-phosphate -> L-Glutamate + 2 H+ + D-erythro-imidazol-glycerol-phosphate + AICAR in the cytosol_0. Imidazole-glycerol-3-phosphate synthase (EC 2.4.2.-, 4.1.3.-, 4.3.2.10), encoded by unknown gene and (fig|6666666.1104740.peg.2016).
- D-erythro-imidazol-glycerol-phosphate -> H2O + imidazole acetol-phosphate in the cytosol_0. D-erythro-1-(Imidazol-4-yl)glycerol 3-phosphate hydro-lyase (EC 4.2.1.19), encoded by fig|6666666.1104740.peg.2013.
- H2O + L-histidinol-phosphate -> Phosphate + L-Histidinol in the cytosol_0. L-Histidinol-phosphate phosphohydrolase (EC 3.1.3.15), encoded by fig|6666666.1104740.peg.2008.
- NAD + L-Histidinol <-> NADH + H+ + L-Histidinal in the cytosol_0. L-Histidinol:NAD+ oxidoreductase (EC 1.1.1.23), encoded by fig|6666666.1104740.peg.2012 or fig|6666666.1104740.peg.2012.
- H2O + NAD + L-Histidinal -> NADH + 2 H+ + L-Histidine in the cytosol_0. L-Histidinal:NAD+ oxidoreductase (EC 1.1.1.23), encoded by fig|6666666.1104740.peg.2012 or fig|6666666.1104740.peg.2012.
- H2O + N-Formyl-L-aspartate <-> L-Aspartate + Formate in the cytosol_0. N-Formyl-L-aspartate amidohydrolase (EC 3.5.1.15, 3.5.1.8), encoded by fig|6666666.1104740.peg.1565.

Genes: fig|6666666.1104740.peg.2019, fig|6666666.1104740.peg.2010, fig|6666666.1104740.peg.2008, fig|6666666.1104740.peg.2012, fig|6666666.1104740.peg.2017, fig|6666666.1104740.peg.2018, fig|6666666.1104740.peg.2015, fig|6666666.1104740.peg.1565, fig|6666666.1104740.peg.2016, fig|6666666.1104740.peg.1016, fig|6666666.1104740.peg.2013, fig|6666666.1104740.peg.896